One subsystem of iIT341 (opencobra/m_model_collection), a genome-scale metabolic model of Helicobacter pylori 26695: 37 reactions and 21 genes.
The model file names no subsystems; reactions are grouped by the subsystem or pathway that their identifiers have in BiGG, VMH, KEGG or MetaCyc, so a group may be only a fragment of its pathway.

1. acrylamide transport via diffusion
   acrylamide [extraorganism] <-> acrylamide [cytosol]

2. adenosine transport in via proton symport
   Adenosine [extraorganism] + H+ [extraorganism] -> H+ [cytosol] + Adenosine [cytosol]
   Genes: HP1180

3. L-asparagine transport in via proton symport
   H+ [extraorganism] + L-Asparagine [extraorganism] -> L-Asparagine [cytosol] + H+ [cytosol]
   Genes: HP0724

4. L-aspartate reversible transport via proton symport
   L-Aspartate [extraorganism] + H+ [extraorganism] <-> H+ [cytosol] + L-Aspartate [cytosol]
   Genes: HP0724

5. L-cysteine transport via ABC system, EC 3.6.3.21
   H2O [cytosol] + L-Cysteine [extraorganism] + ATP [cytosol] -> Phosphate [cytosol] + H+ [cytosol] + ADP [cytosol] + L-Cysteine [cytosol]

6. cytidine transport in via proton symport
   Cytidine [extraorganism] + H+ [extraorganism] -> H+ [cytosol] + Cytidine [cytosol]
   Genes: HP1180

7. D-Alanine transport via proton symport
   D-Alanine [extraorganism] + H+ [extraorganism] -> D-Alanine [cytosol] + H+ [cytosol]
   Genes: HP0942

8. D-serine transport via proton symport
   H+ [extraorganism] + D-Serine [extraorganism] -> D-Serine [cytosol] + H+ [cytosol]
   Genes: HP0942

9. iron (II) transport via ABC system
   H2O [cytosol] + ATP [cytosol] + Fe2+ [extraorganism] -> Phosphate [cytosol] + Fe2+ [cytosol] + H+ [cytosol] + ADP [cytosol]
   Genes: HP0687

10. iron (III) dicitrate transport via ABC system
   H2O [cytosol] + 2 Citrate [extraorganism] + ATP [cytosol] + Fe3+ [extraorganism] -> Phosphate [cytosol] + Fe3+ [cytosol] + H+ [cytosol] + ADP [cytosol] + 2 Citrate [cytosol]
   Genes: (HP0889 and HP0888) or (HP0807 or HP0686 or HP1400)

11. fumarate transport out via proton antiport
   Fumarate [cytosol] + H+ [extraorganism] -> H+ [cytosol] + Fumarate [extraorganism]

12. D-galactose transport in via proton symport
   H+ [extraorganism] + D-Galactose [extraorganism] -> D-Galactose [cytosol] + H+ [cytosol]
   Genes: HP1174

13. L-glutamine transport via ABC system, EC 3.6.3.21
   H2O [cytosol] + L-Glutamine [extraorganism] + ATP [cytosol] -> Phosphate [cytosol] + H+ [cytosol] + ADP [cytosol] + L-Glutamine [cytosol]
   Genes: (HP1169 and HP1170) and HP1171 and HP1172

14. L-glutamate transport via proton symport, reversible
   H+ [extraorganism] + L-Glutamate [extraorganism] <-> L-Glutamate [cytosol] + H+ [cytosol]
   Genes: HP1506

15. H2CO3 transport
   carbonic acid [extraorganism] <-> carbonic acid [cytosol]

16. Heme transport via ABC system, EC 3.6.3.41
   H2O [cytosol] + ATP [cytosol] + Protoheme [extraorganism] -> Protoheme [cytosol] + Phosphate [cytosol] + H+ [cytosol] + ADP [cytosol]

17. L-histidine transport via ABC system, EC 3.6.3.21
   H2O [cytosol] + L-Histidine [extraorganism] + ATP [cytosol] -> Phosphate [cytosol] + H+ [cytosol] + ADP [cytosol] + L-Histidine [cytosol]

18. L-isoleucine transport via ABC system
   H2O [cytosol] + L-Isoleucine [extraorganism] + ATP [cytosol] -> Phosphate [cytosol] + H+ [cytosol] + ADP [cytosol] + L-Isoleucine [cytosol]

19. L-leucine transport via ABC system
   H2O [cytosol] + ATP [cytosol] + L-Leucine [extraorganism] -> L-Leucine [cytosol] + Phosphate [cytosol] + H+ [cytosol] + ADP [cytosol]

20. L-malate reversible transport via proton symport
   H+ [extraorganism] + L-Malate [extraorganism] <-> L-Malate [cytosol] + H+ [cytosol]
   Genes: HP0724

21. L-methionine transport via ABC system
   H2O [cytosol] + L-Methionine [extraorganism] + ATP [cytosol] -> ADP [cytosol] + Phosphate [cytosol] + H+ [cytosol] + L-Methionine [cytosol]

22. nickel transport via ABC system, EC 3.6.3.24
   H2O [cytosol] + nickel [extraorganism] + ATP [cytosol] -> Phosphate [cytosol] + H+ [cytosol] + ADP [cytosol] + nickel [cytosol]
   Genes: HP1077 and HP1576

23. L-phenylalanine reversible transport via proton symport
   L-Phenylalanine [extraorganism] + H+ [extraorganism] <-> H+ [cytosol] + L-Phenylalanine [cytosol]

24. pimelate transport via diffusion, reversible
   Pimelate [extraorganism] <-> Pimelate [cytosol]

25. L-proline transport via ABC system
   H2O [cytosol] + ATP [cytosol] + L-Proline [extraorganism] -> L-Proline [cytosol] + H+ [cytosol] + ADP [cytosol] + Phosphate [cytosol]
   Genes: HP0819 and HP0818

26. L-serine reversible transport via proton symport
   H+ [extraorganism] + L-Serine [extraorganism] <-> L-Serine [cytosol] + H+ [cytosol]
   Genes: HP0133

27. sulfate transport via ABC system, EC 3.6.3.25
   H2O [cytosol] + ATP [cytosol] + Sulfate [extraorganism] -> Phosphate [cytosol] + Sulfate [cytosol] + ADP [cytosol] + H+ [cytosol]
   Genes: HP0228

28. thymidine transport in via proton symport
   H+ [extraorganism] + Thymidine [extraorganism] -> Thymidine [cytosol] + H+ [cytosol]
   Genes: HP1180

29. thiamine transport via ABC system
   H2O [cytosol] + ATP [cytosol] + Thiamin [extraorganism] -> Thiamin [cytosol] + Phosphate [cytosol] + H+ [cytosol] + ADP [cytosol]

30. L-threonine reversible transport via proton symport
   H+ [extraorganism] + L-Threonine [extraorganism] <-> L-Threonine [cytosol] + H+ [cytosol]

31. L-tryptophan reversible transport via proton symport
   L-Tryptophan [extraorganism] + H+ [extraorganism] <-> H+ [cytosol] + L-Tryptophan [cytosol]

32. L-tyrosine reversible transport via proton symport
   L-Tyrosine [extraorganism] + H+ [extraorganism] <-> H+ [cytosol] + L-Tyrosine [cytosol]

33. uracil transport in via proton symport
   Uracil [extraorganism] + H+ [extraorganism] -> H+ [cytosol] + Uracil [cytosol]

34. L-valine transport via ABC system
   H2O [cytosol] + L-Valine [extraorganism] + ATP [cytosol] -> Phosphate [cytosol] + H+ [cytosol] + ADP [cytosol] + L-Valine [cytosol]

35. xanthine transport in via proton symport
   Xanthine [extraorganism] + H+ [extraorganism] -> H+ [cytosol] + Xanthine [cytosol]

36. nitrate transport in via proton symport
   Nitrate [extraorganism] + H+ [extraorganism] -> H+ [cytosol] + Nitrate [cytosol]

37. nitrate transport out via proton antiport
   H+ [extraorganism] + Nitrate [cytosol] -> H+ [cytosol] + Nitrate [extraorganism]

Genes: HP1180, HP0724, HP0942, HP0687, HP0889, HP0888, HP0807, HP0686, HP1400, HP1174, HP1169, HP1170, HP1171, HP1172, HP1506, HP1077, HP1576, HP0819, HP0818, HP0133, HP0228

Subsystem: Transport